1403336.3 (emmamglass/PATHGENN): Nicotinate and nicotinamide metabolism
Organism: Porphyromonas gingivalis AJW4
16 reactions and 18 genes.
The model file names no subsystems; reactions are grouped by the subsystem or pathway that their identifiers have in BiGG, VMH, KEGG or MetaCyc, so a group may be only a fragment of its pathway.
Identifiers like pgn:PGN_1121 are KEGG genes, often of other species, which seem to stand in for this genome's matching genes.

1. Nad(P)(+) Transhydrogenase (B-Specific), EC 1.6.1.1, 1.6.1.2, 1.6.1.3
   NAD + NADPH <-> NADH + NADP  (cytosol)
   Genes: pgn:PGN_1121 or pgn:PGN_1120 or pgt:PGTDC60_2140

2. L-Aspartate Oxidase, EC 1.4.3.16
   O2 + L-Aspartate -> H2O2 + Iminoaspartate  (cytosol)
   Genes: pgn:PGN_0535

3. Quinolinate Synthase, EC 2.5.1.72
   Glycerone-phosphate + Iminoaspartate -> 2 H2O + Phosphate + Quinolinate + H+  (cytosol)
   Genes: pgt:PGTDC60_0721 or saga:M5M_19155

4. Rxnbwi-19.X, EC 2.7.1.23
   ATP + NAD <-> NADP + ADP + H+  (cytosol)
   Genes: pgt:PGTDC60_1758

5. NAD diphosphatase, EC 3.6.1.22, 3.6.1.9
   H2O + NAD -> AMP + 2 H+ + Nicotinamide ribonucleotide  (cytosol)
   Genes: pbt:ING2E5B_0323

6. Nicotinamide ribonucleotide phosphohydrolase, EC 3.1.3.5
   Nicotinamide ribonucleotide + H2O <-> N-Ribosylnicotinamide + Phosphate  (cytosol)
   Genes: bxy:BXY_10430 or acra:BSY15_3570 or pgi:PG_2163 or csh:Closa_3590

7. N-Ribosylnicotinamide:orthophosphate ribosyltransferase, EC 2.4.2.1
   Phosphate + N-Ribosylnicotinamide <-> Nicotinamide + H+ + Ribose 1-phosphate  (cytosol)
   Genes: pgi:PG_0558

8. Nicotinamidase, EC 3.5.1.19, 3.5.1.4
   H2O + Nicotinamide <-> NH3 + Niacin  (cytosol)
   Genes: pgi:PG_0678

9. Nicotinate D-ribonucleoside:orthophosphate ribosyltransferase, EC 2.4.2.1
   Nicotinate D-ribonucleoside + Phosphate <-> Niacin + H+ + Ribose 1-phosphate  (cytosol)
   Genes: pgi:PG_0558

10. Nicotinate Phosphoribosyltransferase, EC 2.4.2.11
   PPi + Nicotinate ribonucleotide <-> PRPP + Niacin  (cytosol)
   Genes: pgi:PG_0057

11. Nicotinamide-D-ribonucleotide amidohydrolase, EC 3.5.1.42
   H2O + Nicotinamide ribonucleotide <-> NH3 + Nicotinate ribonucleotide  (cytosol)
   Genes: pgn:PGN_0392

12. Nicotinate D-ribonucleotide phosphohydrolase, EC 3.1.3.5
   Nicotinate ribonucleotide + H2O -> Nicotinate D-ribonucleoside + Phosphate  (cytosol)
   Genes: bxy:BXY_10430 or acra:BSY15_3570 or pgi:PG_2163 or csh:Closa_3590

13. Deamino-NAD+ nucleotidohydrolase, EC 3.6.1.22, 3.6.1.9
   Deamido-NAD + H2O <-> AMP + 2 H+ + Nicotinate ribonucleotide  (cytosol)
   Genes: pbt:ING2E5B_0323

14. Atp:Nicotinamide-Nucleotide Adenylyltransferase, Nucleus, EC 2.7.7.1, 2.7.7.18
   ATP + Nicotinate ribonucleotide -> PPi + Deamido-NAD  (cytosol)
   Genes: pgn:PGN_2007

15. Nad(+) Synthase (Glutamine-Hydrolysing), EC 6.3.5.1
   H2O + ATP + L-Glutamine + Deamido-NAD -> NAD + PPi + AMP + L-Glutamate + 2 H+  (cytosol)
   Genes: pgi:PG_0531

16. Atp:Nicotinamide-Nucleotide Adenylyltransferase, Nucleus, EC 2.7.7.1, 2.7.7.18
   ATP + Nicotinamide ribonucleotide <-> NAD + PPi  (cytosol)
   Genes: pgn:PGN_2007